Cardiolipin Biosynthesis CL(13:0/i-19:0/i-22:0/23:0) (SMP0198631)

Organism: Homo sapiens
Category: Metabolite Pathway / Metabolic

Summary:
Cardiolipin (CL) is an important component of the inner mitochondrial membrane where it constitutes about 20% of the total lipid composition. It is essential for the optimal function of numerous enzymes that are involved in mitochondrial energy metabolism (Wikipedia). Cardiolipin biosynthesis occurs mainly in the mitochondria, but there also exists an alternative synthesis route for CDP-diacylglycerol that takes place in the endoplasmic reticulum. This second route may supplement this pathway. All membrane-localized enzymes are coloured dark green in the image. First, dihydroxyacetone phosphate (or glycerone phosphate) from glycolysis is used by the cytosolic enzyme glycerol-3-phosphate dehydrogenase [NAD(+)] to synthesize sn-glycerol 3-phosphate. Second, the mitochondrial outer membrane enzyme glycerol-3-phosphate acyltransferase esterifies an acyl-group to the sn-1 position of sn-glycerol 3-phosphate to form 1-acyl-sn-glycerol 3-phosphate (lysophosphatidic acid or LPA). Third, the enzyme 1-acyl-sn-glycerol-3-phosphate acyltransferase converts LPA into phosphatidic acid (PA or 1,2-diacyl-sn-glycerol 3-phosphate) by esterifying an acyl-group to the sn-2 position of the glycerol backbone. PA is then transferred to the inner mitochondrial membrane to continue cardiolipin synthesis. Fourth, magnesium-dependent phosphatidate cytidylyltransferase catalyzes the conversion of PA into CDP-diacylglycerol. Fifth, CDP-diacylglycerol--glycerol-3-phosphate 3-phosphatidyltransferase synthesizes phosphatidylglycerophosphate (PGP). Sixth, phosphatidylglycerophosphatase and protein-tyrosine phosphatase dephosphorylates PGP to form phosphatidylglycerol (PG). Last, cardiolipin synthase catalyzes the synthesis of cardiolipin by transferring a phosphatidyl group from a second CDP-diacylglycerol to PG. It requires a divalent metal cation cofactor.

References:
PMID 16678169, PMID 21173190, PMID 22409430, PMID 18238778, PMID 16460752, PMID 24549054, PMID 7772607, PMID 14702039, PMID 17974005